blankName (saracardoso/Metabolic_Models): Pentose and glucuronate interconversions
Organism: Homo sapiens
15 reactions and 13 genes.

reaction | equation | compartment | EC | gene rule | PMID
MAR04592 | D-xylose + H+ + NADPH => NADP+ + xylitol | cytosol | 1.1.1.21 | AKR1B1 or AKR1B10 | - Closed in the default model.
MAR04591 | NAD+ + xylitol => H+ + L-xylulose + NADH | cytosol | 1.1.1.15 | PECR or MECR | 13373783 Closed in the default model.
MAR04590 | H+ + L-xylulose + NADPH => NADP+ + xylitol | cytosol | 1.1.1.10 | DCXR | 28341, 4397414, 6821187
MAR04593 | NAD+ + xylitol => D-xylulose + H+ + NADH | cytosol | 1.1.1.9 | SORD | - Closed in the default model.
MAR04595 | ADP + D-xylulose-5-phosphate + H+ <=> ATP + D-xylulose | cytosol | 2.7.1.17 | XYLB | -
MAR08342 | H+ + L-xylulose + NADH <=> L-arabitol + NAD+ | cytosol | - | - | -
MAR08341 | H+ + L-arabinose + NADPH => L-arabitol + NADP+ | cytosol | 1.1.1.21, 1.1.1.2 | AKR7A2 or AKR1B1 or AKR1A1 | -
MAR08344 | glucuronate + H+ + NADPH <=> L-gulonate + NADP+ | endoplasmic reticulum | - | AKR1A1 | -
MAR08352 | 3-dehydro-L-gulonate + H+ + NADH => L-gulonate + NAD+ | cytosol | - | CRYL1 | - Closed in the default model.
MAR06537 | glucuronate + H+ + NADPH <=> L-gulonate + NADP+ | cytosol | 1.1.1.2 | AKR1A1 | 1748675
MAR08353 | 3-dehydro-L-gulonate + H+ => CO2 + L-xylulose | cytosol | - | - | - Closed in the default model.
MAR08726 | ATP + D-ribulose => ADP + H+ + ribulose-5-phosphate | cytosol | - | RBKS | - Closed in the default model.
MAR08727 | H2O + UDP-glucuronate => D-glucuronate 1-phosphate + 2 H+ + UMP | cytosol | 2.4.1.117 | ALG5 | -
MAR08728 | D-glucuronate 1-phosphate + H2O => glucuronate + Pi | cytosol | - | - | -
MAR08729 | H2O + UDP-glucuronate => glucuronate + H+ + UDP | cytosol | 4.1.1.35 | UXS1 | - Closed in the default model.

Genes: DCXR, PECR, MECR, AKR1B1, AKR1B10, SORD, XYLB, AKR7A2, AKR1A1, CRYL1, RBKS, ALG5, UXS1